AGORA 1.03 Bacteroides xylanisolvens XB1A, a genome-scale metabolic model of Bacteroides xylanisolvens XB1A: subsystems with one or two reactions

- 4-nitrophenyl phosphate(2-) + H2O => H+ + phosphate + 4-Hydroxynitrobenzene, p-Nitrophenol in the cytosol. 4-Nitrophenyl phosphate phosphohydrolase, encoded by 657309.4.peg.1051 or (657309.4.peg.1885 and 657309.4.peg.1886) or 657309.4.peg.2343 or 657309.4.peg.2843 or 657309.4.peg.3757.
Subsystem: Aminobenzoate degradation

- L-allysine => H2O + H+ + 1-piperideine-6-carboxylate in the cytosol. 2-Aminoadipate 6-semialdehyde (EC 1.2.1.31, 1.4.1.18), no gene assigned.
Subsystem: Tropane, piperidine and pyridine alkaloid biosynthesis

- methanol + NAD+ <=> formaldehyde + H+ + NADH in the cytosol. Alcohol Dehydrogenase (Methanol) (EC 1.1.1.244), no gene assigned.
- CO2 + H2O <=> H+ + Bicarbonate in the cytosol. Carboxylic Acid Dissociation, encoded by 657309.4.peg.3670.
Subsystem: Miscellaneous

- formaldehyde + H2O + NAD+ => Formate + 2 H+ + NADH in the cytosol. aldehyde dehydrogenase (formaldehyde, NAD) (EC 1.2.1.46), no gene assigned.
Subsystem: Methane metabolism

- L-cysteinylglycine + H2O => L-cysteine + Glycine in the cytosol. Alanyl Aminopeptidase (Cys-Gly) (EC 3.4.11.1, 3.4.11.2, 3.4.11.23), encoded by 657309.4.peg.1960 or 657309.4.peg.2177 or 657309.4.peg.3612 or 657309.4.peg.502 or 657309.4.peg.621.
- 2 Reduced glutathione + Hydrogen peroxide => Oxidized glutathione + 2 H2O in the cytosol. Glutathione Peroxidase, encoded by 657309.4.peg.1910.
Subsystem: Glutathione metabolism

- L-aspartate(1-) + H+ => beta-alanine + CO2 in the cytosol. Aspartate 1-Decarboxylase (EC 4.1.1.11, 4.1.1.15), encoded by 657309.4.peg.2268.
Subsystem: beta-Alanine metabolism

- Carbamate + 2 H+ <=> CO2 + Ammonium in the cytosol. carbamate hydro-lyase, no gene assigned.
- 2 H+ [extracellular space] + 3 Menaquinol 8 [cytosol] + Nitrite [extracellular space] => 2 H2O [extracellular space] + 3 Menaquinone 8 [cytosol] + Ammonium [extracellular space]. Ammonia-forming cytochrome c nitrite reductase, periplasmic (Menaquinol), encoded by BXY_43920 and BXY_43910 and BXY_43900 and BXY_43890.
Subsystem: Nitrogen metabolism

- 2-Carboxy-2,5-dihydro-5-oxofuran-2-acetate + H+ => 5-Oxo-4,5-dihydrofuran-2-acetate + CO2 in the cytosol. 4-carboxymuconolactone decarboxylase (EC 4.1.1.44), encoded by 657309.4.peg.3354.
Subsystem: Benzoate degradation

- Dimethylallyl diphosphate + Isopentenyl diphosphate => Geranyl diphosphate + Diphosphate in the cytosol. Dimethylallyltranstransferase (EC 2.5.1.1), encoded by 657309.4.peg.1190 or 657309.4.peg.4822.
- Geranyl diphosphate + Isopentenyl diphosphate => Farnesyl diphosphate + Diphosphate in the cytosol. Geranyltranstransferase (EC 2.5.1.10), encoded by 657309.4.peg.1190 or 657309.4.peg.4822.
Subsystem: Cholesterol metabolism

- dTTP + D-Glucose 1-phosphate + H+ => dTDP-glucose(2-) + Diphosphate in the cytosol. Glucose-1-Phosphate Thymidylyltransferase (EC 2.7.7.24), encoded by 657309.4.peg.128 or 657309.4.peg.2519.
- dTDP-glucose(2-) => dTDP-4-dehydro-6-deoxy-alpha-D-glucose(2-) + H2O in the cytosol. DTDPglucose 4, 6-Dehydratase (EC 4.2.1.46), encoded by 657309.4.peg.127 or 657309.4.peg.2522 or 657309.4.peg.2720 or 657309.4.peg.4242.
Subsystem: Nucleotide sugar metabolism

- ATP + L-glutamate(1-) + tRNA (Glu) => AMP + L-Glutamyl-tRNA(Glu) + Diphosphate in the cytosol. Glutamyl-tRNA synthetase (EC 6.1.1, 6.1.1.17, 6.1.1.24), encoded by 657309.4.peg.665.
Subsystem: tRNA Charging

- GTP + H2O => 7,8-dihydroneopterin 3-triphosphate(4-) + Formate + H+ in the cytosol. GTP Cyclohydrolase I (EC 3.5.4.16), encoded by 657309.4.peg.1868.
Subsystem: Tetrahydrobiopterin metabolism

- Isopentenyl diphosphate <=> Dimethylallyl diphosphate in the cytosol. Isopentenyl-Diphosphate D-Isomerase (EC 5.3.3.2), encoded by 657309.4.peg.1911.
Subsystem: Squalene and cholesterol synthesis

- ATP + Lipoate <=> lipoyl-AMP(1-) + Diphosphate in the cytosol. RE1944 (EC 2.7.7.63, 6.3.1.20), encoded by 657309.4.peg.294.
Subsystem: Lipoate metabolism

- ATP + GTP + H2O + sulfate => 5-adenylyl sulfate(2-) + GDP + phosphate + Diphosphate in the cytosol. Sulfate adenyltransferase (EC 2.7.7.4), encoded by 657309.4.peg.415 and 657309.4.peg.416.
- H+ + NADPH + Oxidized thioredoxin <=> NADP+ + Reduced thioredoxin in the cytosol. Thioredoxin reductase (EC 1.8.1.9), encoded by 657309.4.peg.2295.
Subsystem: Sulfur metabolism

- 2 H+ + 2 superoxide => Hydrogen peroxide + O2 in the cytosol. Superoxide Dismutase (EC 1.15.1.1), encoded by 657309.4.peg.2442.
- Hydrogen peroxide + Reduced thioredoxin => 2 H2O + Oxidized thioredoxin in the cytosol. hydrogen peroxide reductase (thioredoxin) (EC 1.11.1.15, 1.11.1.16), encoded by 657309.4.peg.2450 or 657309.4.peg.3216 or 657309.4.peg.3448 or 657309.4.peg.4659.
Subsystem: ROS detoxification